A KEGG organism pathway
Organism: Solibacillus silvestris DSM 12223 (Prokaryotes > Bacteria > Bacilli > Solibacillus)
The steps and any description are KEGG's general ones. This genome's genes are matched to them by orthology.

Reaction sequence 1:
1. UDP-N-acetyl-alpha-D-glucosamine <=> UDP-N-acetyl-D-mannosamine (R00420, EC 5.1.3.14). Catalysed by UDP-N-acetylglucosamine 2-epimerase (non-hydrolysing): SOLI23_01540.
2. UDP-N-acetyl-D-mannosamine => UDP-N-acetyl-D-mannosaminouronate. UDP-N-acetyl-D-mannosamine + 2 NAD+ + H2O <=> UDP-N-acetyl-D-mannosaminouronate + 2 NADH + 2 H+ (R03317, EC 1.1.1.336). Catalysed by UDP-N-acetyl-D-mannosaminuronic acid dehydrogenase: SOLI23_01690.

Further reactions:
- UDP-N-acetyl-alpha-D-glucosamine => UDP-2-acetamido-2,6-dideoxy-beta-L-arabino-hexos-4-ulose. UDP-N-acetyl-alpha-D-glucosamine <=> UDP-2-acetamido-2,6-dideoxy-beta-L-arabino-hexos-4-ulose + H2O (R09697, EC 4.2.1.115). Catalysed by UDP-N-acetylglucosamine 4,6-dehydratase: SOLI23_02135.
- UDP-N-acetyl-alpha-D-glucosamine => UDP-2-acetamido-4-dehydro-2,6-dideoxyglucose. UDP-N-acetyl-alpha-D-glucosamine <=> UDP-2-acetamido-4-dehydro-2,6-dideoxyglucose + H2O (R10266, EC 4.2.1.135). Catalysed by UDP-N-acetylglucosamine 4,6-dehydratase: SOLI23_04030.
- D-glycero-beta-D-manno-Heptose 1,7-bisphosphate => D-glycero-beta-D-manno-Heptose 1-phosphate. D-glycero-beta-D-manno-Heptose 1,7-bisphosphate + H2O <=> D-glycero-beta-D-manno-Heptose 1-phosphate + Orthophosphate (R05647, EC 3.1.3.82). Catalysed by D-glycero-D-manno-heptose 1,7-bisphosphate phosphatase: SOLI23_09835.
- D-glycero-alpha-D-manno-Heptose 1,7-bisphosphate => D-glycero-alpha-D-manno-Heptose 1-phosphate. D-glycero-alpha-D-manno-Heptose 1,7-bisphosphate + H2O <=> D-glycero-alpha-D-manno-Heptose 1-phosphate + Orthophosphate (R09771, EC 3.1.3.83). Catalysed by D-glycero-D-manno-heptose 1,7-bisphosphate phosphatase: SOLI23_09835.
- N-Acetyl-alpha-D-glucosamine 1-phosphate => UDP-N-acetyl-alpha-D-glucosamine. UTP + N-Acetyl-alpha-D-glucosamine 1-phosphate <=> Diphosphate + UDP-N-acetyl-alpha-D-glucosamine (R00416, EC 2.7.7.23). Catalysed by bifunctional UDP-N-acetylglucosamine pyrophosphorylase / glucosamine-1-phosphate N-acetyltransferase: glmU (SOLI23_18710).

Name of this pathway: O-Antigen nucleotide sugar biosynthesis - Solibacillus silvestris DSM 12223
KEGG pathway ssil00541
Class: Metabolism > Glycan biosynthesis and metabolism

Modules complete in this genome:
- UDP-ManNAcA biosynthesis, UDP-GlcNAc => UDP-ManNAcA (M01014)
